Fatty acid degradation - Streptomyces noursei ATCC 11455
KEGG pathway snr00071
Organism: Streptomyces noursei ATCC 11455 (Prokaryotes > Bacteria > Actinomycetota > Streptomyces)
Derived from the reference map by orthology, which does not show that the pathway is active here.
Class: Metabolism > Lipid metabolism

beta-Oxidation (module M00087, complete in this genome):
1) Palmitoyl-CoA => trans-Hexadec-2-enoyl-CoA. Palmitoyl-CoA + FAD <=> trans-Hexadec-2-enoyl-CoA + FADH2 (R01279, EC 1.3.3.6, 1.3.8.7, 1.3.8.8). Catalysed by acyl-CoA oxidase: SNOUR_00435, SNOUR_39140, SNOUR_43515; acyl-CoA dehydrogenase: SNOUR_09725, SNOUR_12070, SNOUR_31890, SNOUR_37370, SNOUR_38480, SNOUR_41005; long-chain-acyl-CoA dehydrogenase: SNOUR_09070, SNOUR_26475.
2) trans-Hexadec-2-enoyl-CoA <=> (S)-3-Hydroxyhexadecanoyl-CoA. (S)-3-Hydroxyhexadecanoyl-CoA <=> trans-Hexadec-2-enoyl-CoA + H2O (R04738, EC 4.2.1.17). Catalysed by enoyl-CoA hydratase: SNOUR_09735, SNOUR_14405; 3-hydroxyacyl-CoA dehydrogenase / enoyl-CoA hydratase / 3-hydroxybutyryl-CoA epimerase: SNOUR_09060.
3) (S)-3-Hydroxyhexadecanoyl-CoA <=> 3-Oxopalmitoyl-CoA. (S)-3-Hydroxyhexadecanoyl-CoA + NAD+ <=> 3-Oxopalmitoyl-CoA + NADH + H+ (R04737, EC 1.1.1.35). Catalysed by 3-hydroxyacyl-CoA dehydrogenase / enoyl-CoA hydratase / 3-hydroxybutyryl-CoA epimerase: SNOUR_09060.
4) 3-Oxopalmitoyl-CoA <=> Tetradecanoyl-CoA + Acetyl-CoA. Tetradecanoyl-CoA + Acetyl-CoA <=> CoA + 3-Oxopalmitoyl-CoA (R03991, EC 2.3.1.16). Catalysed by acetyl-CoA acyltransferase: SNOUR_05125, SNOUR_11955, SNOUR_28620, scp2 (SNOUR_28745).
5) Tetradecanoyl-CoA => trans-Tetradec-2-enoyl-CoA. Tetradecanoyl-CoA + FAD <=> trans-Tetradec-2-enoyl-CoA + FADH2 (R03990, EC 1.3.3.6, 1.3.8.7, 1.3.8.8). Catalysed by acyl-CoA oxidase: SNOUR_00435, SNOUR_39140, SNOUR_43515; acyl-CoA dehydrogenase: SNOUR_09725, SNOUR_12070, SNOUR_31890, SNOUR_37370, SNOUR_38480, SNOUR_41005; long-chain-acyl-CoA dehydrogenase: SNOUR_09070, SNOUR_26475.
6) trans-Tetradec-2-enoyl-CoA <=> (S)-3-Hydroxytetradecanoyl-CoA. (S)-3-Hydroxytetradecanoyl-CoA <=> trans-Tetradec-2-enoyl-CoA + H2O (R04740, EC 4.2.1.17). Catalysed by enoyl-CoA hydratase: SNOUR_09735, SNOUR_14405; 3-hydroxyacyl-CoA dehydrogenase / enoyl-CoA hydratase / 3-hydroxybutyryl-CoA epimerase: SNOUR_09060.
7) (S)-3-Hydroxytetradecanoyl-CoA <=> 3-Oxotetradecanoyl-CoA. (S)-3-Hydroxytetradecanoyl-CoA + NAD+ <=> 3-Oxotetradecanoyl-CoA + NADH (R04739, EC 1.1.1.35). Catalysed by 3-hydroxyacyl-CoA dehydrogenase / enoyl-CoA hydratase / 3-hydroxybutyryl-CoA epimerase: SNOUR_09060.
8) 3-Oxotetradecanoyl-CoA <=> Lauroyl-CoA + Acetyl-CoA. Lauroyl-CoA + Acetyl-CoA <=> CoA + 3-Oxotetradecanoyl-CoA (R03858, EC 2.3.1.16). Catalysed by acetyl-CoA acyltransferase: SNOUR_05125, SNOUR_11955, SNOUR_28620, scp2.
9) Lauroyl-CoA => 2-trans-Dodecenoyl-CoA. Lauroyl-CoA + FAD <=> 2-trans-Dodecenoyl-CoA + FADH2 (R03857, EC 1.3.3.6, 1.3.8.7, 1.3.8.8). Catalysed by acyl-CoA oxidase: SNOUR_00435, SNOUR_39140, SNOUR_43515; acyl-CoA dehydrogenase: SNOUR_09725, SNOUR_12070, SNOUR_31890, SNOUR_37370, SNOUR_38480, SNOUR_41005; long-chain-acyl-CoA dehydrogenase: SNOUR_09070, SNOUR_26475.
10) 2-trans-Dodecenoyl-CoA <=> (S)-3-Hydroxydodecanoyl-CoA. (S)-3-Hydroxydodecanoyl-CoA <=> 2-trans-Dodecenoyl-CoA + H2O (R04170, EC 4.2.1.17). Catalysed by enoyl-CoA hydratase: SNOUR_09735, SNOUR_14405; 3-hydroxyacyl-CoA dehydrogenase / enoyl-CoA hydratase / 3-hydroxybutyryl-CoA epimerase: SNOUR_09060.
11) (S)-3-Hydroxydodecanoyl-CoA <=> 3-Oxododecanoyl-CoA. (S)-3-Hydroxydodecanoyl-CoA + NAD+ <=> 3-Oxododecanoyl-CoA + NADH + H+ (R04741, EC 1.1.1.35). Catalysed by 3-hydroxyacyl-CoA dehydrogenase / enoyl-CoA hydratase / 3-hydroxybutyryl-CoA epimerase: SNOUR_09060.
12) 3-Oxododecanoyl-CoA <=> Decanoyl-CoA + Acetyl-CoA. Decanoyl-CoA + Acetyl-CoA <=> CoA + 3-Oxododecanoyl-CoA (R04742, EC 2.3.1.16). Catalysed by acetyl-CoA acyltransferase: SNOUR_05125, SNOUR_11955, SNOUR_28620, scp2.
13) Decanoyl-CoA => trans-Dec-2-enoyl-CoA. Decanoyl-CoA + FAD <=> trans-Dec-2-enoyl-CoA + FADH2 (R04754, EC 1.3.3.6, 1.3.8.7, 1.3.8.8). Catalysed by acyl-CoA oxidase: SNOUR_00435, SNOUR_39140, SNOUR_43515; acyl-CoA dehydrogenase: SNOUR_09725, SNOUR_12070, SNOUR_31890, SNOUR_37370, SNOUR_38480, SNOUR_41005; long-chain-acyl-CoA dehydrogenase: SNOUR_09070, SNOUR_26475.
14) trans-Dec-2-enoyl-CoA <=> (S)-Hydroxydecanoyl-CoA. (S)-Hydroxydecanoyl-CoA <=> trans-Dec-2-enoyl-CoA + H2O (R04744, EC 4.2.1.17). Catalysed by enoyl-CoA hydratase: SNOUR_09735, SNOUR_14405; 3-hydroxyacyl-CoA dehydrogenase / enoyl-CoA hydratase / 3-hydroxybutyryl-CoA epimerase: SNOUR_09060.
15) (S)-Hydroxydecanoyl-CoA <=> 3-Oxodecanoyl-CoA. Reaction R04743. No gene is listed for this step.
16) 3-Oxodecanoyl-CoA <=> Octanoyl-CoA + Acetyl-CoA. Octanoyl-CoA + Acetyl-CoA <=> CoA + 3-Oxodecanoyl-CoA (R03778, EC 2.3.1.16). Catalysed by acetyl-CoA acyltransferase: SNOUR_05125, SNOUR_11955, SNOUR_28620, scp2.
17) Octanoyl-CoA => trans-Oct-2-enoyl-CoA. Octanoyl-CoA + FAD <=> trans-Oct-2-enoyl-CoA + FADH2 (R03777, EC 1.3.3.6, 1.3.8.7, 1.3.8.8). Catalysed by acyl-CoA oxidase: SNOUR_00435, SNOUR_39140, SNOUR_43515; acyl-CoA dehydrogenase: SNOUR_09725, SNOUR_12070, SNOUR_31890, SNOUR_37370, SNOUR_38480, SNOUR_41005; long-chain-acyl-CoA dehydrogenase: SNOUR_09070, SNOUR_26475.
18) trans-Oct-2-enoyl-CoA <=> (S)-3-Hydroxyoctanoyl-CoA. (S)-3-Hydroxyoctanoyl-CoA <=> trans-Oct-2-enoyl-CoA + H2O (R04746, EC 4.2.1.17). Catalysed by enoyl-CoA hydratase: SNOUR_09735, SNOUR_14405; 3-hydroxyacyl-CoA dehydrogenase / enoyl-CoA hydratase / 3-hydroxybutyryl-CoA epimerase: SNOUR_09060.
19) (S)-3-Hydroxyoctanoyl-CoA <=> 3-Oxooctanoyl-CoA. (S)-3-Hydroxyoctanoyl-CoA + NAD+ <=> 3-Oxooctanoyl-CoA + NADH + H+ (R04745, EC 1.1.1.35). Catalysed by 3-hydroxyacyl-CoA dehydrogenase / enoyl-CoA hydratase / 3-hydroxybutyryl-CoA epimerase: SNOUR_09060.
20) 3-Oxooctanoyl-CoA <=> Hexanoyl-CoA + Acetyl-CoA. Hexanoyl-CoA + Acetyl-CoA <=> CoA + 3-Oxooctanoyl-CoA (R04747, EC 2.3.1.16). Catalysed by acetyl-CoA acyltransferase: SNOUR_05125, SNOUR_11955, SNOUR_28620, scp2.
21) Hexanoyl-CoA => trans-Hex-2-enoyl-CoA. Hexanoyl-CoA + FAD <=> trans-Hex-2-enoyl-CoA + FADH2 (R04751, EC 1.3.3.6, 1.3.8.7, 1.3.8.8). Catalysed by acyl-CoA oxidase: SNOUR_00435, SNOUR_39140, SNOUR_43515; acyl-CoA dehydrogenase: SNOUR_09725, SNOUR_12070, SNOUR_31890, SNOUR_37370, SNOUR_38480, SNOUR_41005; long-chain-acyl-CoA dehydrogenase: SNOUR_09070, SNOUR_26475.
22) trans-Hex-2-enoyl-CoA <=> (S)-Hydroxyhexanoyl-CoA. (S)-Hydroxyhexanoyl-CoA <=> trans-Hex-2-enoyl-CoA + H2O (R04749, EC 4.2.1.17). Catalysed by enoyl-CoA hydratase: SNOUR_09735, SNOUR_14405; 3-hydroxyacyl-CoA dehydrogenase / enoyl-CoA hydratase / 3-hydroxybutyryl-CoA epimerase: SNOUR_09060.
23) (S)-Hydroxyhexanoyl-CoA <=> 3-Oxohexanoyl-CoA. (S)-Hydroxyhexanoyl-CoA + NAD+ <=> 3-Oxohexanoyl-CoA + NADH + H+ (R04748, EC 1.1.1.35). Catalysed by 3-hydroxyacyl-CoA dehydrogenase / enoyl-CoA hydratase / 3-hydroxybutyryl-CoA epimerase: SNOUR_09060.
24) 3-Oxohexanoyl-CoA <=> Butanoyl-CoA + Acetyl-CoA. Acetyl-CoA + Butanoyl-CoA <=> CoA + 3-Oxohexanoyl-CoA (R01177, EC 2.3.1.16, 2.3.1.9). Catalysed by acetyl-CoA C-acetyltransferase: SNOUR_09065, SNOUR_14640, SNOUR_24970, SNOUR_34140; acetyl-CoA acyltransferase: SNOUR_05125, SNOUR_11955, SNOUR_28620, scp2.
25) Butanoyl-CoA => Crotonoyl-CoA. Butanoyl-CoA + FAD <=> FADH2 + Crotonoyl-CoA (R01175, EC 1.3.3.6, 1.3.8.7). Catalysed by acyl-CoA oxidase: SNOUR_00435, SNOUR_39140, SNOUR_43515; acyl-CoA dehydrogenase: SNOUR_09725, SNOUR_12070, SNOUR_31890, SNOUR_37370, SNOUR_38480, SNOUR_41005.
26) Crotonoyl-CoA <=> (S)-3-Hydroxybutanoyl-CoA. (S)-3-Hydroxybutanoyl-CoA <=> Crotonoyl-CoA + H2O (R03026, EC 4.2.1.17). Catalysed by enoyl-CoA hydratase: SNOUR_09735, SNOUR_14405; 3-hydroxyacyl-CoA dehydrogenase / enoyl-CoA hydratase / 3-hydroxybutyryl-CoA epimerase: SNOUR_09060.
27) (S)-3-Hydroxybutanoyl-CoA <=> Acetoacetyl-CoA. (S)-3-Hydroxybutanoyl-CoA + NAD+ <=> Acetoacetyl-CoA + NADH + H+ (R01975, EC 1.1.1.35). Catalysed by 3-hydroxyacyl-CoA dehydrogenase / enoyl-CoA hydratase / 3-hydroxybutyryl-CoA epimerase: SNOUR_09060.
28) Acetoacetyl-CoA <=> Acetyl-CoA. 2 Acetyl-CoA <=> CoA + Acetoacetyl-CoA (R00238, EC 2.3.1.16, 2.3.1.9). Catalysed by acetyl-CoA C-acetyltransferase: SNOUR_09065, SNOUR_14640, SNOUR_24970, SNOUR_34140; acetyl-CoA acyltransferase: SNOUR_05125, SNOUR_11955, SNOUR_28620, scp2.

Further reactions:
  Hexadecanoic acid <=> Palmitoyl-CoA. ATP + Hexadecanoic acid + CoA <=> AMP + Palmitoyl-CoA + Diphosphate (R01280, EC 6.2.1.3). Catalysed by long-chain-fatty-acid---CoA ligase: SNOUR_08570, SNOUR_10500, SNOUR_22805, SNOUR_27510, SNOUR_29700, SNOUR_31875, SNOUR_34080, SNOUR_40975.
  (S)-3-Hydroxybutanoyl-CoA <=> (R)-3-Hydroxybutanoyl-CoA (R03276, EC 5.1.2.3). Catalysed by 3-hydroxyacyl-CoA dehydrogenase / enoyl-CoA hydratase / 3-hydroxybutyryl-CoA epimerase: SNOUR_09060.
  Glutaryl-CoA => Crotonoyl-CoA. Glutaryl-CoA + FAD <=> FADH2 + Crotonoyl-CoA + CO2 (R02487, EC 1.3.8.6). Catalysed by glutaryl-CoA dehydrogenase: SNOUR_31570.
  Primary alcohol <=> Aldehyde. Primary alcohol + NAD+ <=> Aldehyde + NADH + H+ (R00623, EC 1.1.1.1). Catalysed by S-(hydroxymethyl)glutathione dehydrogenase / alcohol dehydrogenase: SNOUR_28775, SNOUR_31780; alcohol dehydrogenase, propanol-preferring: adhA (SNOUR_05010).
  Aldehyde <=> Fatty acid. Aldehyde + NAD+ + H2O <=> Fatty acid + NADH + H+ (R00631, EC 1.2.1.3). Catalysed by aldehyde dehydrogenase (NAD+): SNOUR_02060, SNOUR_03305, dhaS (SNOUR_16710), yfmT (SNOUR_19205), SNOUR_28660, SNOUR_31775.
  Fatty acid => alpha-Hydroxy fatty acid. [Reduced NADPH---hemoprotein reductase] + Fatty acid + Oxygen <=> alpha-Hydroxy fatty acid + [Oxidized NADPH---hemoprotein reductase] + H2O (R04121, EC 1.14.14.1). Catalysed by cytochrome P450 / NADPH-cytochrome P450 reductase: SNOUR_08440.
  Oxidized rubredoxin => Reduced rubredoxin. 2 Reduced rubredoxin + NAD+ + H+ <=> 2 Oxidized rubredoxin + NADH (R02000, EC 1.18.1.3). Catalysed by 3-phenylpropionate/trans-cinnamate dioxygenase ferredoxin reductase component: SNOUR_18700, SNOUR_28015, SNOUR_29825, fprA (SNOUR_38225), SNOUR_39060.

Compounds on the reference map, across all species:
CoA; Acetyl-CoA; Aldehyde; Butanoyl-CoA; Palmitoyl-CoA; Fatty acid; Primary alcohol; Acyl-carrier protein; Hexadecanoic acid; Acetoacetyl-CoA; Reduced rubredoxin; Oxidized rubredoxin; Glutarate; Hexadecanal; Glutaryl-CoA; Long-chain fatty acid; 1-Hexadecanol; Crotonoyl-CoA; (S)-3-Hydroxybutanoyl-CoA; Alkane; Lauroyl-CoA; Octanoyl-CoA; Tetradecanoyl-CoA; L-Palmitoylcarnitine; 2-trans-Dodecenoyl-CoA; omega-Hydroxy fatty acid; (R)-3-Hydroxybutanoyl-CoA; alpha-Hydroxy fatty acid; (S)-3-Hydroxyhexadecanoyl-CoA; 3-Oxopalmitoyl-CoA; (S)-3-Hydroxytetradecanoyl-CoA; 3-Oxotetradecanoyl-CoA; (S)-3-Hydroxydodecanoyl-CoA; 3-Oxododecanoyl-CoA; (S)-Hydroxydecanoyl-CoA; 3-Oxodecanoyl-CoA; (S)-3-Hydroxyoctanoyl-CoA; 3-Oxooctanoyl-CoA; (S)-Hydroxyhexanoyl-CoA; 3-Oxohexanoyl-CoA; Hexanoyl-CoA; trans-Hex-2-enoyl-CoA; trans-Hexadec-2-enoyl-CoA; trans-Tetradec-2-enoyl-CoA; Decanoyl-CoA; trans-Dec-2-enoyl-CoA; trans-Oct-2-enoyl-CoA; trans,cis-Lauro-2,6-dienoyl-CoA; cis,cis-3,6-Dodecadienoyl-CoA; Long-chain acyl-[acyl-carrier protein]

Modules complete in this genome:
  beta-Oxidation, acyl-CoA synthesis (M00086)
  beta-Oxidation (M00087)

Related pathways:
  Citrate cycle (TCA cycle); Fatty acid biosynthesis; Glycerolipid metabolism; Glyoxylate and dicarboxylate metabolism; Butanoate metabolism
